Chang2011_MetabolicNetworkReconstruction_ChlamydomonasReinhardtii (WiFuchs/cvmax): Glycolysis / Gluconeogenesis;Carbon fixation
Organism: Chlamydomonas reinhardtii
8 reactions and 4 genes.

1. phosphoglycerate kinase, flagellar (PGKf), EC 2.7.2.3
   3-Phospho-D-glyceroyl phosphate + ADP ⇌ 3-Phospho-D-glycerate + ATP  (flagellum)

2. phosphoglycerate kinase, chloroplast (PGKh), EC 2.7.2.3
   3-Phospho-D-glyceroyl phosphate + ADP ⇌ 3-Phospho-D-glycerate + ATP  (chloroplast)
   Genes: CRv4_Au5.s22.g9800.t1

3. phosphoglycerate kinase (PGK), EC 2.7.2.3
   3-Phospho-D-glycerate + ATP ⇌ 3-Phospho-D-glyceroyl phosphate + ADP  (cytosol)

4. phosphoglycerate kinase, mitochondrial (PGKm), EC 2.7.2.3
   3-Phospho-D-glyceroyl phosphate + ADP ⇌ 3-Phospho-D-glycerate + ATP  (mitochondria)

5. pyruvate kinase (PYK), EC 2.7.1.40
   ADP + H+ + Phosphoenolpyruvate → ATP + Pyruvate  (cytosol)
   Genes: CRv4_Au5.s12.g3734.t1 or CRv4_Au5.s2.g9759.t1

6. pyruvate kinase, flagellar (PYKf), EC 2.7.1.40
   ADP + H+ + Phosphoenolpyruvate → ATP + Pyruvate  (flagellum)
   Genes: CRv4_Au5.s12.g3734.t1 or CRv4_Au5.s2.g9759.t1

7. pyruvate kinase, mitochondrial (PYKm), EC 2.7.1.40
   ADP + H+ + Phosphoenolpyruvate → ATP + Pyruvate  (mitochondria)
   Genes: CRv4_Au5.s12.g3734.t1 or CRv4_Au5.s2.g9759.t1

8. triosephosphate isomerase (TPIh), EC 5.3.1.1
   Dihydroxyacetone phosphate ⇌ D-glyceraldehyde 3-phosphate  (chloroplast)
   Genes: CRv4_Au5.s1.g1557.t1

Genes: CRv4_Au5.s22.g9800.t1, CRv4_Au5.s12.g3734.t1, CRv4_Au5.s2.g9759.t1, CRv4_Au5.s1.g1557.t1